Fructose and mannose metabolism in Alistipes shahii WAL 8301
Subsystem of . (ModelSEED/MicrobiomeNotebooks), a genome-scale metabolic model of Alistipes shahii WAL 8301. It holds 4 reactions and 3 genes.
The model file names no subsystems; reactions are grouped by the subsystem or pathway that their identifiers have in BiGG, VMH, KEGG or MetaCyc, so a group may be only a fragment of its pathway.

- D-fructose-1-phosphate <=> Glycerone-phosphate + D-Glyceraldehyde in the cytosol. D-Fructose 1-phosphate D-glyceraldehyde-3-phosphate-lyase (EC 4.1.2.13), encoded by PBKEAC_09260.
- D-mannose-6-phosphate <=> D-Mannose1-phosphate in the cytosol. D-Mannose 6-phosphate 1,6-phosphomutase (EC 5.4.2.8), encoded by PBKEAC_15150.
- GTP + D-Mannose1-phosphate => PPi + GDP-mannose in the cytosol. GTP:alpha-D-mannose-1-phosphate guanylyltransferase (EC 2.7.7.13), encoded by PBKEAC_03505.
- GDP + D-Mannose1-phosphate => Phosphate + GDP-mannose in the cytosol. GDP:D-mannose-1-phosphate guanylyltransferase (EC 2.7.7.22), encoded by PBKEAC_03505 or PBKEAC_03505.